AGORA2 Streptococcus pneumoniae GA44128: Hyaluronan metabolism
Organism: Streptococcus pneumoniae GA44128
3 reactions.

reaction | equation | compartment | EC | gene rule | PMID
GLCAASE8e: beta-glucuronidase, hyaluronan degradation | H2O + hyaluronan → D-glucuronate + hyaluronan degradation product 1 | extracellular space | 3.2.1.31 | - | -
NACHEX27e: beta-N-acetylhexosaminidase, hyaluronan degradation | H2O + hyaluronan degradation product 1 → N-acetyl-D-glucosamine + hyaluronan biosynthesis, precursor 1 | extracellular space | 3.2.1.52 | - | -
GLCAASE9e: beta-glucuronidase, hyaluronan degradation | 2 H2O + hyaluronan biosynthesis, precursor 1 → N-acetyl-D-glucosamine + D-glucuronate | extracellular space | 3.2.1.31 | - | -